One subsystem of Gut microbiome atlas model msp_0277, a genome-scale metabolic model of [Eubacterium] sp. CAG:251 / [Clostridium] sp. A254.MGS-251 (metagenomic species pangenome msp_0277): 6 reactions.
The model file names no subsystems; reactions are grouped by the subsystem or pathway that their identifiers have in BiGG, VMH, KEGG or MetaCyc, so a group may be only a fragment of its pathway.

reaction | equation | compartment | EC | gene rule | PMID
carbon-monoxide,water:ferredoxin oxidoreductase | H2O + CO + Oxidizedferredoxin ⇌ CO2 + 3 H+ + Reducedferredoxin | cytosol | 1.2.7.4 | - | -
rxn07849 | H2O + Formylmethanofuran ⇌ Formate + Methanofuran | cytosol | 1.2.99.5 | - | -
Formate:NADP+ oxidoreductase | NADP + Formate → NADPH + CO2 | cytosol | 1.2.1.43 | - | -
ATP:D-fructose-6-phosphate 1-phosphotransferase | ATP + D-fructose-6-phosphate → ADP + D-fructose-1,6-bisphosphate | cytosol | 2.7.1.11 | - | -
D-Fructose-1,6-bisphosphate 1-phosphohydrolase | H2O + D-fructose-1,6-bisphosphate → Phosphate + H+ + D-fructose-6-phosphate | cytosol | 3.1.3.11 | - | -
D-Fructose-1,6-bisphosphate D-glyceraldehyde-3-phosphate-lyase | D-fructose-1,6-bisphosphate ⇌ Glycerone-phosphate + Glyceraldehyde3-phosphate | cytosol | 4.1.2.13 | - | -

Subsystem: Methane metabolism